One subsystem of Akkermansia muciniphila ATCC BAA 835 (maitevs/proyecto_redes), a genome-scale metabolic model of Akkermansia muciniphila: 3 reactions and 4 genes.
The model file names no subsystems; reactions are grouped by the subsystem or pathway that their identifiers have in BiGG, VMH, KEGG or MetaCyc, so a group may be only a fragment of its pathway.

1. Raffinose galactohydrolase, EC 3.2.1, 3.2.1.22
   H2O + Raffinose => D-Galactose + Sucrose  (cytosol)
   Genes: 349741_23_peg_1011 or 349741_23_peg_1401

2. Galactokinase
   ATP-energy + D-Galactose => ADP + D-galactopyranose 1-phosphate + H+  (cytosol)
   Genes: 349741_23_peg_1146

3. UTP-Glucose-1-Phosphate Uridylyltransferase
   D-Glucose 1-phosphate + H+ + UTP <=> Diphosphate + UDPglucose  (cytosol)
   Genes: 349741_23_peg_2062

Genes: 349741_23_peg_1011, 349741_23_peg_1401, 349741_23_peg_2062, 349741_23_peg_1146

Subsystem: Galactose metabolism